Shewanella_oneidensis_MR-1_SEED_model (yw595/SEED): Cobalamin synthesis
Organism: Shewanella oneidensis
6 reactions and 6 genes.

1. Nicotinate-nucleotide:dimethylbenzimidazole, EC 2.4.2.21
   Nicotinate ribonucleotide + Dimethylbenzimidazole ⇌ H+ + Niacin + alpha-Ribazole 5'-phosphate  (cytosol)
   Genes: peg.990

2. alpha-ribazole 5-phosphate phosphatase, EC 3.1.3.73
   H2O + alpha-Ribazole 5'-phosphate → Phosphate + H+ + alpha-Ribazole  (cytosol)
   Genes: peg.986

3. Adenosylcobalamin 5'-phosphate synthase, EC 2.7.8.26
   alpha-Ribazole + Adenosylcobinamide-GDP ⇌ GMP + Calomide  (cytosol)
   Genes: peg.991

4. ATP:cob(I)yrinic acid-a,c-diamide Cobeta-adenosyltransferase, EC 2.5.1.17
   ATP + Cob(I)yrinate diamide ⇌ Triphosphate + Adenosyl cobyrinate diamide  (cytosol)
   Genes: peg.994

5. adenosylcobyric acid synthase (glutamine-hydrolysing), EC 6.3.5.10
   4 H2O + 4 ATP + 4 L-Glutamine + Adenosyl cobyrinate diamide ⇌ 4 ADP + 4 Phosphate + 4 L-Glutamate + 4 H+ + Adenosylcobyric acid  (cytosol)
   Genes: peg.993

6. Adenosyl cobinamide phosphate guanyltransferase, EC 2.7.7.62
   GTP + H+ + Adenosyl cobinamide phosphate ⇌ PPi + Adenosylcobinamide-GDP  (cytosol)
   Genes: peg.992

Genes: peg.986, peg.990, peg.994, peg.991, peg.992, peg.993